# Cardiolipin Biosynthesis CL(a-13:0/i-16:0/18:2(9Z,11Z)/20:0) (SMP0513479)

Organism: Mus musculus
Category: Metabolite Pathway / Metabolic

## Reactions among these elements
1. Dihydroxyacetone phosphate + NADH => Glycerol 3-phosphate + NAD; catalyst: Glycerol-3-phosphate dehydrogenase [NAD(+)], cytoplasmic (Gpd1)
2. Anteisotridecanoyl-CoA + Glycerol 3-phosphate => Coenzyme A + LysoPA(a-13:0/0:0); catalyst: Glycerol-3-phosphate acyltransferase
3. LysoPA(a-13:0/0:0) + Isohexadecanoyl-CoA => PA(a-13:0/i-16:0) + Coenzyme A; catalyst: 1-Acyl-sn-glycerol-3-phosphate acyltransferase epsilon
4. Cytidine triphosphate + PA(a-13:0/i-16:0) => Pyrophosphate + CDP-DG(a-13:0/i-16:0); catalyst: Phosphatidate cytidylyltransferase 2
5. CDP-DG(a-13:0/i-16:0) + Glycerol 3-phosphate => PGP(a-13:0/i-16:0) + Cytidine monophosphate; catalyst: CDP-diacylglycerol--glycerol-3-phosphate 3-phosphatidyltransferase, mitochondrial

## Proteins
Glycerol-3-phosphate dehydrogenase [NAD(+)], cytoplasmic (Gpd1, P13707); 1-Acyl-sn-glycerol-3-phosphate acyltransferase epsilon (Agpat5, Q9D1E8); Phosphatidate cytidylyltransferase 2 (Cds2, Q99L43); CDP-diacylglycerol--glycerol-3-phosphate 3-phosphatidyltransferase, mitochondrial (Pgs1, Q8BHF7); Phosphatidylglycerophosphatase and protein-tyrosine phosphatase 1 (Ptpmt1, Q66GT5)

## Metabolites
Anteisotridecanoyl-CoA; CDP-DG(a-13:0/i-16:0); Cytidine monophosphate; Cytidine triphosphate; Dihydroxyacetone phosphate; Glycerol 3-phosphate; Isohexadecanoyl-CoA; LysoPA(a-13:0/0:0); NAD; NADH; PA(a-13:0/i-16:0); PG(16:0/16:0); PGP(a-13:0/i-16:0)

## Description
Cardiolipin (CL) is an important component of the inner mitochondrial membrane where it constitutes about 20% of the total lipid composition. It is essential for the optimal function of numerous enzymes that are involved in mitochondrial energy metabolism (Wikipedia). Cardiolipin biosynthesis occurs mainly in the mitochondria, but there also exists an alternative synthesis route for CDP-diacylglycerol that takes place in the endoplasmic reticulum. This second route may supplement this pathway. All membrane-localized enzymes are coloured dark green in the image. First, dihydroxyacetone phosphate (or glycerone phosphate) from glycolysis is used by the cytosolic enzyme glycerol-3-phosphate dehydrogenase [NAD(+)] to synthesize sn-glycerol 3-phosphate. Second, the mitochondrial outer membrane enzyme glycerol-3-phosphate acyltransferase esterifies an acyl-group to the sn-1 position of sn-glycerol 3-phosphate to form 1-acyl-sn-glycerol 3-phosphate (lysophosphatidic acid or LPA). Third, the enzyme 1-acyl-sn-glycerol-3-phosphate acyltransferase converts LPA into phosphatidic acid (PA or 1,2-diacyl-sn-glycerol 3-phosphate) by esterifying an acyl-group to the sn-2 position of the glycerol backbone. PA is then transferred to the inner mitochondrial membrane to continue cardiolipin synthesis. Fourth, magnesium-dependent phosphatidate cytidylyltransferase catalyzes the conversion of PA into CDP-diacylglycerol. Fifth, CDP-diacylglycerol--glycerol-3-phosphate 3-phosphatidyltransferase synthesizes phosphatidylglycerophosphate (PGP). Sixth, phosphatidylglycerophosphatase and protein-tyrosine phosphatase dephosphorylates PGP to form phosphatidylglycerol (PG). Last, cardiolipin synthase catalyzes the synthesis of cardiolipin by transferring a phosphatidyl group from a second CDP-diacylglycerol to PG. It requires a divalent metal cation cofactor.

## References
PMID 3027100, PMID 3755721, PMID 3015943, PMID 1721057, PMID 16682971, PMID 16141072